Results_151012_ethanol_0.25_iMM904_NADcorrected_1127_FTHFLm_YPEtoh (tlawrence3/Tasmanian-Devil): Transport, extracellular
Organism: Saccharomyces cerevisiae S288C
115 reactions and 87 genes.
The model file names no subsystems; reactions are grouped by the subsystem or pathway that their identifiers have in BiGG, VMH, KEGG or MetaCyc, so a group may be only a fragment of its pathway.

- 2_Hydroxybutyrate [extracellular space] + H [extracellular space] <=> 2_Hydroxybutyrate [cytosol] + H [cytosol]. 2 hydroxybutyrate cotransport with proton, no gene assigned.
- 2 methylbutyl acetate [cytosol] => 2 methylbutyl acetate [extracellular space]. 2 methylbutyl transport  extracellular, no gene assigned.
- 2_methylbutyraldehyde [cytosol] <=> 2_methylbutyraldehyde [extracellular space]. 2 Methylbutanal transport  extracellular, no gene assigned.
- 2 methyl 1 butanol [cytosol] <=> 2 methyl 1 butanol [extracellular space]. 2 methyl 1 butanol transport  extracellular, no gene assigned.
- 2_methylpropanal [cytosol] <=> 2_methylpropanal [extracellular space]. 2 methylpropanal transport  extracellular, no gene assigned.
- 2_phenylethanol [extracellular space] <=> 2_phenylethanol [cytosol]. 2 phenylethanol reversible transport, no gene assigned.
- 3 Carboxy 3 hydroxy 4 methylpentanoate [cytosol] <=> 3 Carboxy 3 hydroxy 4 methylpentanoate [extracellular space]. 2 Isopropylmalate transport  diffusion, no gene assigned.
- 3_Methylbutanal [cytosol] <=> 3_Methylbutanal [extracellular space]. 3 methylbutanal transport  extracellular, no gene assigned.
- S 3 Methyl 2 oxopentanoate [extracellular space] <=> S 3 Methyl 2 oxopentanoate [cytosol]. 3mop reversible trasport, no gene assigned.
- 5 Amino 4 oxopentanoate [extracellular space] + H [extracellular space] => 5 Amino 4 oxopentanoate [cytosol] + H [cytosol]. 5 Aminolevulinate transport in via proton symport, encoded by UGA4 [YDL210W].
- L_Arabinitol [extracellular space] <=> L_Arabinitol [cytosol]. L arabinitol transport via passive diffusion, no gene assigned.
- 4_Aminobutanoate [extracellular space] + H [extracellular space] <=> 4_Aminobutanoate [cytosol] + H [cytosol]. 4 aminobutyrate reversible transport in via proton symport, encoded by PUT4 [YOR348C] or UGA4 [YDL210W].
- Acetaldehyde [extracellular space] <=> Acetaldehyde [cytosol]. Acetaldehyde reversible transport, no gene assigned.
- Acetic_ester [cytosol] => Acetic_ester [extracellular space]. Acetic ester transport  extracellular, no gene assigned.
- Acetate [extracellular space] + H [extracellular space] <=> Acetate [cytosol] + H [cytosol]. Acetate reversible transport via proton symport, encoded by BPH1 [YCR032W].
- Acetate [extracellular space] <=> Acetate [cytosol]. Acetate transporter, encoded by ADY2 [YCR010C].
- Adenine [extracellular space] + H [extracellular space] => Adenine [cytosol] + H [cytosol]. Adenine transport in via proton symport, encoded by FCY2 [YER056C] or FCY21 [YER060W] or FCY22 [YER060W-A] or TPN1 [YGL186C].
- L_Alanine [extracellular space] + H [extracellular space] <=> L_Alanine [cytosol] + H [cytosol]. L alanine reversible transport via proton symport, encoded by GAP1 [YKR039W] or DIP5 [YPL265W] or AGP1 [YCL025C] or TAT2 [YOL020W] or PUT4 [YOR348C].
- Allantoin [extracellular space] => Allantoin [cytosol]. Allantoin irreversible uniport, encoded by DAL4 [YIR028W].
- Allantoate [extracellular space] => Allantoate [cytosol]. Allantoate irreversible uniport, encoded by DAL5 [YJR152W].
- S Adenosyl L methionine [extracellular space] + H [extracellular space] => S Adenosyl L methionine [cytosol] + H [cytosol]. S adenosyl L methionine transport in via proton symport, encoded by SAM3 [YPL274W].
- L_Arabinose [extracellular space] <=> L_Arabinose [cytosol]. L arabinoase extracellular transport, no gene assigned.
- L_Arginine [extracellular space] + H [extracellular space] <=> L_Arginine [cytosol] + H [cytosol]. L arganine reversible transport via proton symport, encoded by GAP1 [YKR039W] or CAN1 [YEL063C] or ALP1 [YNL270C].
- ATP [cytosol] + H2O [cytosol] => ADP [cytosol] + H [extracellular space] + Phosphate [cytosol]. ATPase  cytosolic (EC 3.6.1.15, 3.6.1.3, 3.6.1.5), encoded by (PMP1 [YCR024C-A] and PMP2 [YEL017C-A] and PMA1 [YGL008C]) or (PMP1 [YCR024C-A] and PMP2 [YEL017C-A] and PMA2 [YPL036W]).
- Choline [extracellular space] + H [extracellular space] => Choline [cytosol] + H [cytosol]. Choline transport via proton symport, encoded by HNM1 [YGL077C].
- Citrate [extracellular space] + H [extracellular space] <=> Citrate [cytosol] + H [cytosol]. Citrate reversible transport via symport, no gene assigned.
- CO2 [extracellular space] <=> CO2 [cytosol]. CO2 transporter via diffusion, no gene assigned.
- L_Cysteine [extracellular space] + H [extracellular space] <=> L_Cysteine [cytosol] + H [cytosol]. L cysteine reversible transport via proton symport, encoded by GAP1 [YKR039W] or GNP1 [YDR508C] or BAP2 [YBR068C] or BAP3 [YDR046C] or TAT1 [YBR069C] or TAT2 [YOL020W].
- Deoxyadenosine [extracellular space] + H [extracellular space] => Deoxyadenosine [cytosol] + H [cytosol]. Deoxyadenosine transport in via proton symport, no gene assigned.
- Deoxycytidine [extracellular space] + H [extracellular space] => Deoxycytidine [cytosol] + H [cytosol]. Deoxycytidine transport in via proton symport, no gene assigned.
- Deoxyguanosine [extracellular space] + H [extracellular space] => Deoxyguanosine [cytosol] + H [cytosol]. Deoxyguanosine transport in via proton symport, no gene assigned.
- Deoxyinosine [extracellular space] + H [extracellular space] => Deoxyinosine [cytosol] + H [cytosol]. Deoxyinosine transport in via proton symport, no gene assigned.
- dTTP [extracellular space] <=> dTTP [cytosol]. DTTP reversible uniport, no gene assigned.
- Deoxyuridine [extracellular space] + H [extracellular space] => Deoxyuridine [cytosol] + H [cytosol]. Deoxyuridine transport in via proton symport, no gene assigned.
- H [extracellular space] + D_Lactate [extracellular space] <=> H [cytosol] + D_Lactate [cytosol]. D lactate transport via proton symport, encoded by JEN1 [YKL217W].
- episterol [extracellular space] <=> episterol [cytosol]. Episterol reversible transport, encoded by AUS1 [YOR011W] or PDR11 [YIL013C].
- Ergosterol [extracellular space] <=> Ergosterol [cytosol]. Ergosterol reversible transport, encoded by PDR11 [YIL013C] or AUS1 [YOR011W].
- Ethanolamine [extracellular space] <=> Ethanolamine [cytosol]. Ethanolamine transport via diffusion  extracellular, no gene assigned.
- Ethanol [extracellular space] <=> Ethanol [cytosol]. Ethanol reversible transport, no gene assigned.
- Fe2 [extracellular space] => Fe2 [cytosol]. Iron  II  transport, encoded by FET4 [YMR319C].
- fecosterol [extracellular space] <=> fecosterol [cytosol]. Fecosterol reversible transport, encoded by AUS1 [YOR011W] or PDR11 [YIL013C].
- Formate [extracellular space] <=> Formate [cytosol]. Formate transport via diffusion, no gene assigned.
- D_Fructose [extracellular space] + H [extracellular space] => D_Fructose [cytosol] + H [cytosol]. D fructose transport in via proton symport, encoded by HXT1 [YHR094C] or HXT10 [YFL011W] or HXT11 [YOL156W] or HXT13 [YEL069C] or HXT15 [YDL245C] or HXT16 [YJR158W] or HXT17 [YNR072W] or HXT2 [YMR011W] or HXT3 [YDR345C] or HXT4 [YHR092C] or HXT5 [YHR096C] or HXT6 [YDR343C] or HXT7 [YDR342C] or HXT8 [YJL214W] or HXT9 [YJL219W].
- sn Glycero 3 phosphocholine [extracellular space] <=> sn Glycero 3 phosphocholine [cytosol]. Glycero 3 phosphocholine transport  extracellular to cytosol, encoded by GIT1 [YCR098C].
- D Glucosamine 6 phosphate [extracellular space] <=> D Glucosamine 6 phosphate [cytosol]. D glucosamine 6 phosphate reversible uniport, no gene assigned.
- Glycolaldehyde [extracellular space] <=> Glycolaldehyde [cytosol]. Glycoaldehydye reversible transport, no gene assigned.
- D_Glucose [extracellular space] => D_Glucose [cytosol]. Glucose transport  uniport, encoded by HXT4 [YHR092C] or GAL2 [YLR081W] or HXT11 [YOL156W] or STL1 [YDR536W] or HXT1 [YHR094C] or HXT13 [YEL069C] or HXT15 [YDL245C] or HXT16 [YJR158W] or HXT10 [YFL011W] or HXT17 [YNR072W] or HXT2 [YMR011W] or HXT3 [YDR345C] or HXT5 [YHR096C] or HXT6 [YDR343C] or HXT7 [YDR342C] or HXT8 [YJL214W] or HXT9 [YJL219W].
- L_Glutamine [extracellular space] + H [extracellular space] <=> L_Glutamine [cytosol] + H [cytosol]. L glutamine reversible transport via proton symport, encoded by GAP1 [YKR039W] or AGP1 [YCL025C] or GNP1 [YDR508C] or DIP5 [YPL265W].
- Glyoxylate [cytosol] <=> Glyoxylate [extracellular space]. Glyoxylate transport, no gene assigned.
- Glycine [extracellular space] + H [extracellular space] <=> Glycine [cytosol] + H [cytosol]. Glycine reversible transport via proton symport, encoded by GAP1 [YKR039W] or TAT2 [YOL020W] or DIP5 [YPL265W] or PUT4 [YOR348C].
- Guanosine [extracellular space] + H [extracellular space] => Guanosine [cytosol] + H [cytosol]. Guanosine transport in via proton symport, no gene assigned.
- Oxidized_glutathione [extracellular space] => Oxidized_glutathione [cytosol]. Oxidized glutathione irreversible uniport, no gene assigned.
- Reduced_glutathione [extracellular space] => Reduced_glutathione [cytosol]. Glutathione transport, encoded by OPT1 [YJL212C].
- Guanine [extracellular space] + H [extracellular space] <=> Guanine [cytosol] + H [cytosol]. Guanine reversible transport via proton symport, encoded by FCY2 [YER056C] or FCY21 [YER060W] or FCY22 [YER060W-A] or TPN1 [YGL186C].
- H2O [extracellular space] <=> H2O [cytosol]. H2O transport via diffusion, encoded by AQY1 [YPR192W] or AQY2 [YLL052C].
- Hexadecanoate n C160 [extracellular space] => Hexadecanoate n C160 [cytosol]. Hexadecanoate  n C160  transport in via uniport, no gene assigned.
- Hexadecenoate n C161 [extracellular space] => Hexadecenoate n C161 [cytosol]. Hexadecenoate  n C161  transport in via uniport, no gene assigned.
- H [extracellular space] + Hypoxanthine [extracellular space] <=> H [cytosol] + Hypoxanthine [cytosol]. Hypoxanthine reversible transport via proton symport, no gene assigned.
- isoamyl_acetate [cytosol] => isoamyl_acetate [extracellular space]. Isoamyl acetate transport  extracellular, no gene assigned.
- Isoamyl_alcohol [cytosol] <=> Isoamyl_alcohol [extracellular space]. Isoamyl alcohol transport  extracellular, no gene assigned.
- isobutyl_acetate [cytosol] => isobutyl_acetate [extracellular space]. Isobutyl acetate transport  extracellular, no gene assigned.
- isobutyl_alcohol [cytosol] <=> isobutyl_alcohol [extracellular space]. Isobutyl alcohol transport  extracellular, no gene assigned.
- Indole 3 ethanol [cytosol] <=> Indole 3 ethanol [extracellular space]. Tryptophol transport  extracellular, no gene assigned.
- Lanosterol [extracellular space] <=> Lanosterol [cytosol]. Lanosterol reversible transport, encoded by AUS1 [YOR011W] or PDR11 [YIL013C].
- H [extracellular space] + L_Lysine [extracellular space] <=> H [cytosol] + L_Lysine [cytosol]. L lysine reversible transport via proton symport, encoded by LYP1 [YNL268W] or GAP1 [YKR039W].
- H [extracellular space] + L_Lactate [extracellular space] <=> H [cytosol] + L_Lactate [cytosol]. L lactate reversible transport via proton symport, encoded by JEN1 [YKL217W].
- H [extracellular space] + Maltose [extracellular space] => H [cytosol] + Maltose [cytosol]. Maltose transport in via proton symport, encoded by MAL11 [YGR289C] or MAL31 [YBR298C] or MPH2 [YDL247W] or MPH3 [YJR160C].
- H [extracellular space] + D_Mannose [extracellular space] => H [cytosol] + D_Mannose [cytosol]. D mannose transport in via proton symport, encoded by HXT1 [YHR094C] or HXT10 [YFL011W] or HXT11 [YOL156W] or HXT13 [YEL069C] or HXT15 [YDL245C] or HXT16 [YJR158W] or HXT17 [YNR072W] or HXT2 [YMR011W] or HXT3 [YDR345C] or HXT4 [YHR092C] or HXT5 [YHR096C] or HXT6 [YDR343C] or HXT7 [YDR342C] or HXT8 [YJL214W] or HXT9 [YJL219W].
- H [extracellular space] + Melibiose [extracellular space] => H [cytosol] + Melibiose [cytosol]. Melibiose transport in via symport, no gene assigned.
- H [extracellular space] + L_Methionine [extracellular space] <=> H [cytosol] + L_Methionine [cytosol]. L methionine reversible transport via proton symport, encoded by GAP1 [YKR039W] or AGP1 [YCL025C] or GNP1 [YDR508C] or BAP2 [YBR068C] or BAP3 [YDR046C] or MUP1 [YGR055W] or MUP3 [YHL036W].
- Nicotinate [extracellular space] <=> Nicotinate [cytosol]. Nicotinic acid transport, encoded by TNA1 [YGR260W].
- NADP+ [cytosol] <=> NADP+ [extracellular space]. NADP transporter, no gene assigned.
- N N bisformyl dityrosine [cytosol] => N N bisformyl dityrosine [extracellular space]. N N bisformyl dityrosine transport  extracellular, encoded by DTR1 [YBR180W].
- Ammonium [extracellular space] <=> Ammonium [cytosol]. Ammonia reversible transport, encoded by MEP1 [YGR121C] or MEP2 [YNL142W] or MEP3 [YPR138C].
- Ammonium [cytosol] => Ammonium [extracellular space]. Ammonia transport  efflux  cytosol to extracellular, encoded by ATO3 [YDR384C].
- H [extracellular space] + NMN [extracellular space] => H [cytosol] + NMN [cytosol]. Nmntp, no gene assigned.
- O2 [extracellular space] <=> O2 [cytosol]. O2 transport  diffusion, no gene assigned.
- Oxaloacetate [cytosol] <=> Oxaloacetate [extracellular space]. Oxaloacetate transport (EC 5.3.2.2), no gene assigned.
- octadecanoate n C180 [extracellular space] => octadecanoate n C180 [cytosol]. Octadecanoate  n C180  transport in via uniport, no gene assigned.
- octadecenoate n C181 [extracellular space] => octadecenoate n C181 [cytosol]. Octadecenoate  n C181  transport in via uniport, no gene assigned.
- octadecadienoate n C182 [extracellular space] => octadecadienoate n C182 [cytosol]. Octadecynoate  n C182  transport in via uniport, no gene assigned.
- H [extracellular space] + Ornithine [extracellular space] <=> H [cytosol] + Ornithine [cytosol]. Orntithine reversible transport in via proton symport, encoded by GAP1 [YKR039W] or CAN1 [YEL063C].
- Phenylacetaldehyde [cytosol] <=> Phenylacetaldehyde [extracellular space]. Phenylacetaldehyde transport  extracellular, no gene assigned.
- Adenosine 3 5 bisphosphate [extracellular space] <=> Adenosine 3 5 bisphosphate [cytosol]. PAP reversible uniport, no gene assigned.
- Phenethyl_acetate [cytosol] => Phenethyl_acetate [extracellular space]. Phenethyl acetate transport  extracellular, no gene assigned.
- H [extracellular space] + Phosphate [extracellular space] <=> H [cytosol] + Phosphate [cytosol]. Phosphate reversible transport via symport, encoded by PHO84 [YML123C] or PHO87 [YCR037C] or PHO89 [YBR296C] or PHO90 [YJL198W] or PHO91 [YNR013C].
- H [extracellular space] + R Pantothenate [extracellular space] <=> H [cytosol] + R Pantothenate [cytosol]. Pantothenate reversible transport via proton symport, encoded by FEN2 [YCR028C].
- H [extracellular space] + L_Proline [extracellular space] <=> H [cytosol] + L_Proline [cytosol]. L proline reversible transport via proton symport, encoded by GAP1 [YKR039W] or PUT4 [YOR348C].
- H [cytosol] + Putrescine [extracellular space] => H [extracellular space] + Putrescine [cytosol]. Putrescine transport in via proton antiport  irreversible, encoded by TPO4 [YOR273C] or TPO1 [YLL028W].
- H [extracellular space] + D_Ribose [extracellular space] => H [cytosol] + D_Ribose [cytosol]. Ribose transport in via proton symporter, no gene assigned.
- D_Sorbitol [extracellular space] <=> D_Sorbitol [cytosol]. D sorbitol transport via passive diffusion, no gene assigned.
- L_Sorbitol [extracellular space] <=> L_Sorbitol [cytosol]. L sorbitol transport via passive diffusion, no gene assigned.
- Sulfite [cytosol] => Sulfite [extracellular space]. Sulfite transport  efflux  cytosol to extracellular, encoded by SSU1 [YPL092W].
- Sulfate [extracellular space] => Sulfate [cytosol]. Sulfate irreversible uniport, encoded by SUL1 [YBR294W] or SUL2 [YLR092W] or VSB1 [YGR125W].
- H [cytosol] + Spermidine [extracellular space] => H [extracellular space] + Spermidine [cytosol]. Spermidine transport in via proton antiport, encoded by TPO4 [YOR273C] or TPO1 [YLL028W].
- H [cytosol] + Spermine [extracellular space] => H [extracellular space] + Spermine [cytosol]. Spermine transport via proton antiport irreversible, encoded by TPO1 [YLL028W] or TPO3 [YPR156C] or TPO4 [YOR273C] or TPO2 [YGR138C].
- L_Sorbose [extracellular space] <=> L_Sorbose [cytosol]. L sorbose reversible transport, no gene assigned.
- H [extracellular space] + Succinate [extracellular space] <=> H [cytosol] + Succinate [cytosol]. Succinate transport via proton symport, no gene assigned.
- H [extracellular space] + Thiamin [extracellular space] => H [cytosol] + Thiamin [cytosol]. Thiamine transport in via proton symport, encoded by THI7 [YLR237W] or NRT1 [YOR071C] or THI72 [YOR192C].
- H [extracellular space] + Thymine [cytosol] <=> H [cytosol] + Thymine [extracellular space]. Thymine reversible transport via proton antiport, no gene assigned.
- H [extracellular space] + Trehalose [extracellular space] => H [cytosol] + Trehalose [cytosol]. Trehalose transport in via proton symporter, no gene assigned.
- tetradecanoate n C140 [extracellular space] <=> tetradecanoate n C140 [cytosol]. Fatty acid transport, no gene assigned.
- 2 H [extracellular space] + Urea [extracellular space] <=> 2 H [cytosol] + Urea [cytosol]. Urea reversible transport via proton symport  2 H, encoded by DUR3 [YHL016C].
- H [extracellular space] + Uridine [extracellular space] => H [cytosol] + Uridine [cytosol]. Uridine transport in via proton symport, encoded by FUI1 [YBL042C] or FUN26 [YAL022C].
- Xanthine [extracellular space] <=> Xanthine [cytosol]. Xanthine reversible transport, no gene assigned.
- H [extracellular space] + Xanthosine [extracellular space] => H [cytosol] + Xanthosine [cytosol]. Xanthosine transport in via proton symport, no gene assigned.
- Xylitol [extracellular space] <=> Xylitol [cytosol]. Xylitol transport via passive diffusion, no gene assigned.
- D_Xylose [extracellular space] <=> D_Xylose [cytosol]. D xylose reversible transport, no gene assigned.
- zymosterol [extracellular space] <=> zymosterol [cytosol]. Zymosterol reversible transport, encoded by PDR11 [YIL013C] or AUS1 [YOR011W].
- 2_Oxoglutarate [cytosol] + L_Malate [extracellular space] <=> 2_Oxoglutarate [extracellular space] + L_Malate [cytosol]. Alpha ketoglutaratemalate transporter, no gene assigned.
- 2_Oxoglutarate [extracellular space] + H [extracellular space] <=> 2_Oxoglutarate [cytosol] + H [cytosol]. 2 oxoglutarate reversible transport via symport, no gene assigned.
- Glycerol [cytosol] <=> Glycerol [extracellular space]. Glycerol transport via channel, encoded by FPS1 [YLL043W].
- Glycerol [extracellular space] + H [extracellular space] => Glycerol [cytosol] + H [cytosol]. Glycerol transport via symport, encoded by GUP1 [YGL084C] or GUP2 [YPL189W].
- Pyruvate [cytosol] => Pyruvate [extracellular space]. Pyruvate exchange  diffusion, no gene assigned.
- H [extracellular space] + Pyruvate [extracellular space] => H [cytosol] + Pyruvate [cytosol]. Pyruvate transport in via proton symport, encoded by JEN1 [YKL217W].

Genes: UGA4, PUT4, BPH1, ADY2, FCY2, FCY21, FCY22, TPN1, GAP1, DIP5, AGP1, TAT2, DAL4, DAL5, SAM3, CAN1, ALP1, PMP1, PMP2, PMA1, PMA2, HNM1, GNP1, BAP2, BAP3, TAT1, JEN1, AUS1, PDR11, FET4, HXT1, HXT10, HXT11, HXT13, HXT15, HXT16, HXT17, HXT2, HXT3, HXT4, HXT5, HXT6, HXT7, HXT8, HXT9, GIT1, GAL2, STL1, FPS1, GUP1, GUP2, OPT1, AQY1, AQY2, LYP1, MAL11, MAL31, MPH2, MPH3, MUP1, MUP3, TNA1, DTR1, MEP1, MEP2, MEP3, ATO3, PHO84, PHO87, PHO89, PHO90, PHO91, FEN2, TPO4, TPO1, SSU1, SUL1, SUL2, VSB1, TPO3, TPO2, THI7, NRT1, THI72, DUR3, FUI1, FUN26